One subsystem of SRR9275034.asm1 (Gibbons-Lab/2021_microbiome_course_data), a genome-scale metabolic model of an organism or community that the file does not name: 5 reactions and 3 genes.
The model file names no subsystems; reactions are grouped by the subsystem or pathway that their identifiers have in BiGG, VMH, KEGG or MetaCyc, so a group may be only a fragment of its pathway.

reaction | equation | compartment | EC | gene rule | PMID
L-aminoadipate-semialdehyde dehydrogenase (NADH) | L 2 Aminoadipate 6 semialdehyde + H2O + NAD+ → L 2 Aminoadipate + 2 H+ + NADH | cytosol | 1.2.1.31 | - | -
2 aminoadipate transaminase | 2 Oxoadipate + L-Glutamate ⇌ L 2 Aminoadipate + 2-Oxoglutarate | cytosol | 2.6.1.39 | k141_0_57 or k141_16_79 | -
Glutaryl-CoA synthetase | ATP + CoA + Glutarate → ADP + Glutaryl-CoA mitochondria + Phosphate | cytosol | 6.2.1.6 | k141_43_159 | -
Glutaryl CoAdihydrolipoamide S succinyltransferase | S-Glutaryldihydrolipoamide + CoA ⇌ Dihydrolipoamide + Glutaryl-CoA mitochondria | cytosol | 2.3.1.61 | - | -
2 Oxoadipatelipoamde 2 oxidoreductase decarboxylating and acceptor succinylating | 2 Oxoadipate + H+ + Lipoamide → S-Glutaryldihydrolipoamide + CO2 | cytosol | 1.2.4.2 | - | -

Genes: k141_0_57, k141_16_79, k141_43_159

Subsystem: Lysine metabolism